Path2Models BMID000000142671: Sphingolipid metabolism
Organism: Bacillus subtilis BEST7613
3 reactions and 3 genes.
The model assigns no subsystems; reactions are grouped by the KEGG pathway of their KEGG reaction, so a group may be only a fragment of its pathway. Arrows are two-way because the pipeline did not curate directions.

- H2O + lactosyl-N-acylsphingosine <=> D-galactosyl-N-acylsphingosine + D-galactopyranose in the intracellular. Digalactosylceramide galactohydrolase (EC 3.2.1.22), encoded by BEST7613_0705 or BEST7613_5349.
- H(+) + UDP + beta-D-glucosyl-(1<->1)-ceramide <=> N-acylsphingosine + UDP-D-glucose(2-) in the intracellular. UDP-glucose:N-acylsphingosine D-glucosyltransferase (EC 2.4.1.80), encoded by BEST7613_2941.
- H2O + beta-D-glucosyl-(1<->1)-ceramide <=> N-acylsphingosine + D-glucopyranose in the intracellular. D-Glucosyl-N-acylsphingosine glucohydrolase (EC 3.2.1.45, 3.2.1.62), encoded by BEST7613_2941.